Organism: Bos taurus
Category: Metabolic
Propagated by homology from PW025667

Description:
A triglyceride (TG, triacylglycerol, TAG, or triacylglyceride) is an ester derived from glycerol and three fatty acids. Triglycerides are the main constituents of body fat in humans and other animals, as well as vegetable fat. They are also present in the blood to enable the bidirectional transference of adipose fat and blood glucose from the liver, and are a major component of human skin oils. (Wikipedia) De novo biosynthesis of triglycerides is also known as the phosphatidic acid pathway, and it is mainly associated with the liver and adipose tissue. All membrane-localized enzymes are coloured dark green in the image. First, dihydroxyacetone phosphate (or glycerone phosphate) from glycolysis is used by the cytosolic enzyme glycerol-3-phosphate dehydrogenase [NAD(+)] to synthesize sn-glycerol 3-phosphate. Second, the mitochondrial outer membrane enzyme glycerol-3-phosphate acyltransferase esterifies an acyl-group to the sn-1 position of sn-glycerol 3-phosphate to form 1-acyl-sn-glycerol 3-phosphate (lysophosphatidic acid or LPA). The next three steps are localized to the endoplasmic reticulum membrane. The enzyme 1-acyl-sn-glycerol-3-phosphate acyltransferase converts LPA into phosphatidic acid (1,2-diacyl-sn-glycerol 3-phosphate) by esterifying an acyl-group to the sn-2 position of the glycerol backbone. Next, magnesium-dependent phosphatidate phosphatase catalyzes the conversion of phosphatidic acid into diacylglycerol. Last, the enzyme diacylglycerol O-acyltransferase synthesizes triacylglycerol from diacylglycerol and a fatty acyl-CoA.

Reactions among these elements:
1. Dihydroxyacetone phosphate + NADH => Glycerol 3-phosphate + NAD; catalysed by Glycerol-3-phosphate dehydrogenase [NAD(+)], cytoplasmic (GPD1)
2. Arachidonyl-CoA + Glycerol 3-phosphate => Coenzyme A + LysoPA(20:4(5Z,8Z,11Z,14Z)/0:0); catalysed by Glycerol-3-phosphate acyltransferase (GNPAT)
3. LysoPA(20:4(5Z,8Z,11Z,14Z)/0:0) + Myristoleoyl-CoA => Coenzyme A + PA(20:4(5Z,8Z,11Z,14Z)/14:1(9Z)); catalysed by 1-Acyl-sn-glycerol-3-phosphate acyltransferase
4. PA(20:4(5Z,8Z,11Z,14Z)/14:1(9Z)) + Water => DG(20:4(5Z,8Z,11Z,14Z)/14:1(9Z)/0:0) + Phosphate; catalysed by Phosphatidate phosphatase
5. DG(20:4(5Z,8Z,11Z,14Z)/14:1(9Z)/0:0) + Stearidonoyl-CoA => TG(20:4(5Z,8Z,11Z,14Z)/14:1(9Z)/18:4(6Z,9Z,12Z,15Z)) + Coenzyme A; catalysed by Diacylglycerol O-acyltransferase

Proteins:
Glycerol-3-phosphate dehydrogenase [NAD(+)], cytoplasmic (GPD1, Q5EA88)

Metabolites:
Arachidonyl-CoA; Coenzyme A; DG(20:4(5Z,8Z,11Z,14Z)/14:1(9Z)/0:0); Dihydroxyacetone phosphate; Glycerol 3-phosphate; Hydrogen Ion; LysoPA(20:4(5Z,8Z,11Z,14Z)/0:0); Myristoleoyl-CoA; NAD; NADH; PA(20:4(5Z,8Z,11Z,14Z)/14:1(9Z)); Phosphate; Stearidonoyl-CoA; TG(20:4(5Z,8Z,11Z,14Z)/14:1(9Z)/18:4(6Z,9Z,12Z,15Z)); Water

Pathway: De Novo Triacylglycerol Biosynthesis TG(20:4(5Z,8Z,11Z,14Z)/14:1(9Z)/18:4(6Z,9Z,12Z,15Z)) (PW158755)